Cardiolipin Biosynthesis CL(i-12:0/18:2(9Z,11Z)/21:0/25:0) (SMP0323969)

Organism: Mus musculus
Category: Metabolite Pathway / Metabolic

Summary
Cardiolipin (CL) is an important component of the inner mitochondrial membrane where it constitutes about 20% of the total lipid composition. It is essential for the optimal function of numerous enzymes that are involved in mitochondrial energy metabolism (Wikipedia). Cardiolipin biosynthesis occurs mainly in the mitochondria, but there also exists an alternative synthesis route for CDP-diacylglycerol that takes place in the endoplasmic reticulum. This second route may supplement this pathway. All membrane-localized enzymes are coloured dark green in the image. First, dihydroxyacetone phosphate (or glycerone phosphate) from glycolysis is used by the cytosolic enzyme glycerol-3-phosphate dehydrogenase [NAD(+)] to synthesize sn-glycerol 3-phosphate. Second, the mitochondrial outer membrane enzyme glycerol-3-phosphate acyltransferase esterifies an acyl-group to the sn-1 position of sn-glycerol 3-phosphate to form 1-acyl-sn-glycerol 3-phosphate (lysophosphatidic acid or LPA). Third, the enzyme 1-acyl-sn-glycerol-3-phosphate acyltransferase converts LPA into phosphatidic acid (PA or 1,2-diacyl-sn-glycerol 3-phosphate) by esterifying an acyl-group to the sn-2 position of the glycerol backbone. PA is then transferred to the inner mitochondrial membrane to continue cardiolipin synthesis. Fourth, magnesium-dependent phosphatidate cytidylyltransferase catalyzes the conversion of PA into CDP-diacylglycerol. Fifth, CDP-diacylglycerol--glycerol-3-phosphate 3-phosphatidyltransferase synthesizes phosphatidylglycerophosphate (PGP). Sixth, phosphatidylglycerophosphatase and protein-tyrosine phosphatase dephosphorylates PGP to form phosphatidylglycerol (PG). Last, cardiolipin synthase catalyzes the synthesis of cardiolipin by transferring a phosphatidyl group from a second CDP-diacylglycerol to PG. It requires a divalent metal cation cofactor.

References
PMID 3027100, PMID 3755721, PMID 3015943, PMID 1721057, PMID 16682971, PMID 16141072